Pathway: Fructose and mannose metabolism - Haemophilus influenzae Rd KW20 (serotype d)
KEGG pathway hin00051
Organism: Haemophilus influenzae Rd KW20 (serotype d) (Prokaryotes > Bacteria > other Gammaproteobacteria > Haemophilus)
The steps and any description are KEGG's general ones. This genome's genes are matched to them by orthology.
Class: Metabolism > Carbohydrate metabolism

Reactions
* D-Mannose 6-phosphate <=> D-Mannose 1-phosphate (R01818, EC 5.4.2.8). Catalysed by phosphomannomutase: HI_0740.
* D-Fructose 6-phosphate => D-Fructose 1,6-bisphosphate. ATP + D-Fructose 6-phosphate <=> ADP + D-Fructose 1,6-bisphosphate (R00756, EC 2.7.1.11). Catalysed by 6-phosphofructokinase 1: HI_0982.
* D-Fructose 1,6-bisphosphate => D-Fructose 6-phosphate. D-Fructose 1,6-bisphosphate + H2O <=> D-Fructose 6-phosphate + Orthophosphate (R00762, EC 3.1.3.11). Catalysed by fructose-1,6-bisphosphatase II: HI_0667; fructose-1,6-bisphosphatase I: HI_1645.
* D-Fructose 1,6-bisphosphate <=> D-Glyceraldehyde 3-phosphate. D-Fructose 1,6-bisphosphate <=> Glycerone phosphate + D-Glyceraldehyde 3-phosphate (R01068, EC 4.1.2.13). Catalysed by fructose-bisphosphate aldolase, class II: HI_0524.
* D-Glyceraldehyde 3-phosphate <=> Glycerone phosphate (R01015, EC 5.3.1.1). Catalysed by triosephosphate isomerase (TIM): HI_0678.
* D-Fructose 1-phosphate <=> Glycerone phosphate + D-Glyceraldehyde (R02568, EC 4.1.2.13). Catalysed by fructose-bisphosphate aldolase, class II: HI_0524.
* D-Fructose 1-phosphate => D-Fructose 1,6-bisphosphate. ATP + D-Fructose 1-phosphate <=> ADP + D-Fructose 1,6-bisphosphate (R13203, EC 2.7.1.56). Catalysed by 1-phosphofructokinase: HI_0447.
* D-Fructose => D-Fructose 1-phosphate. Protein N(pi)-phospho-L-histidine + D-Fructose <=> Protein histidine + D-Fructose 1-phosphate (R03232, EC 2.7.1.202). Catalysed by fructose PTS system EIIBC or EIIC component: HI_0446.
* alpha-D-Glucose <=> D-Fructose (R00878, EC 5.3.1.5). Catalysed by xylose isomerase: HI_1112.
* L-Fucose <=> L-Fuculose (R03163, EC 5.3.1.25, 5.3.1.3). Catalysed by L-fucose/D-arabinose isomerase: HI_0614.
* L-Fuculose => L-Fuculose 1-phosphate. ATP + L-Fuculose <=> ADP + L-Fuculose 1-phosphate (R03241, EC 2.7.1.51). Catalysed by L-fuculokinase: HI_0613.
* L-Fuculose 1-phosphate => (S)-Lactaldehyde + Glycerone phosphate. L-Fuculose 1-phosphate <=> Glycerone phosphate + (S)-Lactaldehyde (R02262, EC 4.1.2.17). Catalysed by L-fuculose-phosphate aldolase: HI_0611.
